Pathway: Metabolic pathways - Stenotrophomonas sp. SBJS02 (part 4 of 7)
KEGG pathway stej01100
Organism: Stenotrophomonas sp. SBJS02 (Prokaryotes > Bacteria > other Gammaproteobacteria > Stenotrophomonas)
Projected from a reference pathway through KEGG orthologs, so not all of it need apply to this organism.

C5 isoprenoid biosynthesis, non-mevalonate pathway (module M00096, partly present)
4. 4-(Cytidine 5'-diphospho)-2-C-methyl-D-erythritol <=> 2-Phospho-4-(cytidine 5'-diphospho)-2-C-methyl-D-erythritol. 4-(Cytidine 5'-diphospho)-2-C-methyl-D-erythritol + ATP <=> 2-Phospho-4-(cytidine 5'-diphospho)-2-C-methyl-D-erythritol + ADP (R05634, EC 2.7.1.148). Catalysed by 4-diphosphocytidyl-2-C-methyl-D-erythritol kinase: ispE (FQS62_003905).
5. 2-Phospho-4-(cytidine 5'-diphospho)-2-C-methyl-D-erythritol <=> 2-C-Methyl-D-erythritol 2,4-cyclodiphosphate. 2-Phospho-4-(cytidine 5'-diphospho)-2-C-methyl-D-erythritol <=> 2-C-Methyl-D-erythritol 2,4-cyclodiphosphate + CMP (R05637, EC 4.6.1.12). Catalysed by 2-C-methyl-D-erythritol 2,4-cyclodiphosphate synthase: ispF (FQS62_008250).
6. 2-C-Methyl-D-erythritol 2,4-cyclodiphosphate <=> 1-Hydroxy-2-methyl-2-butenyl 4-diphosphate. 2-C-Methyl-D-erythritol 2,4-cyclodiphosphate + 2 Reduced ferredoxin <=> 1-Hydroxy-2-methyl-2-butenyl 4-diphosphate + H2O + 2 Oxidized ferredoxin (R08689, EC 1.17.7.1). Catalysed by (E)-4-hydroxy-3-methylbut-2-enyl-diphosphate synthase: ispG (FQS62_008615). Alternatively: 1-Hydroxy-2-methyl-2-butenyl 4-diphosphate + H2O + Oxidized flavodoxin <=> 2-C-Methyl-D-erythritol 2,4-cyclodiphosphate + Reduced flavodoxin (R10859, EC 1.17.7.3). Catalysed by (E)-4-hydroxy-3-methylbut-2-enyl-diphosphate synthase: ispG.
7. 1-Hydroxy-2-methyl-2-butenyl 4-diphosphate <=> Isopentenyl diphosphate. 1-Hydroxy-2-methyl-2-butenyl 4-diphosphate + 2 Reduced ferredoxin + 2 H+ <=> Isopentenyl diphosphate + 2 Oxidized ferredoxin + H2O (R05884, EC 1.17.7.4). Catalysed by 4-hydroxy-3-methylbut-2-en-1-yl diphosphate reductase: ispH (FQS62_006020).
8. Isopentenyl diphosphate <=> Dimethylallyl diphosphate. Reaction R01123. No gene is listed for this step.

Pimeloyl-ACP biosynthesis, BioC-BioH pathway, malonyl-ACP => pimeloyl-ACP (module M00572, partly present)
1. Malonyl-[acyl-carrier protein] <=> Malonyl-[acp] methyl ester. S-Adenosyl-L-methionine + Malonyl-[acyl-carrier protein] <=> S-Adenosyl-L-homocysteine + Malonyl-[acp] methyl ester (R09543, EC 2.1.1.197). Catalysed by malonyl-CoA O-methyltransferase: bioC (FQS62_020970).
2. Malonyl-[acp] methyl ester <=> 3-Ketoglutaryl-[acp] methyl ester. Malonyl-[acp] methyl ester + Malonyl-[acyl-carrier protein] <=> 3-Ketoglutaryl-[acp] methyl ester + CO2 + Acyl-carrier protein (R10115, EC 2.3.1.179, 2.3.1.41). Catalysed by 3-oxoacyl-[acyl-carrier-protein] synthase I: fabB, FQS62_021505; 3-oxoacyl-[acyl-carrier-protein] synthase II: fabF, FQS62_021490.
3. 3-Ketoglutaryl-[acp] methyl ester <=> 3-Hydroxyglutaryl-[acp] methyl ester. 3-Ketoglutaryl-[acp] methyl ester + NADPH + H+ <=> 3-Hydroxyglutaryl-[acp] methyl ester + NADP+ (R10116, EC 1.1.1.100). Catalysed by 3-oxoacyl-[acyl-carrier protein] reductase: fabG, FQS62_010210, FQS62_012275, FQS62_012745, FQS62_016985, FQS62_020965, FQS62_021495.
4. 3-Hydroxyglutaryl-[acp] methyl ester <=> Enoylglutaryl-[acp] methyl ester. 3-Hydroxyglutaryl-[acp] methyl ester <=> Enoylglutaryl-[acp] methyl ester + H2O (R10117, EC 4.2.1.59). Catalysed by 3-hydroxyacyl-[acyl-carrier-protein] dehydratase: fabZ.
5. Enoylglutaryl-[acp] methyl ester <=> Glutaryl-[acp] methyl ester. Reaction R10118. No gene is listed for this step.
6. Glutaryl-[acp] methyl ester <=> 3-Ketopimeloyl-[acp] methyl ester. Glutaryl-[acp] methyl ester + Malonyl-[acyl-carrier protein] <=> 3-Ketopimeloyl-[acp] methyl ester + CO2 + Acyl-carrier protein (R10119, EC 2.3.1.179, 2.3.1.41). Catalysed by 3-oxoacyl-[acyl-carrier-protein] synthase I: fabB, FQS62_021505; 3-oxoacyl-[acyl-carrier-protein] synthase II: fabF, FQS62_021490.
7. 3-Ketopimeloyl-[acp] methyl ester <=> 3-Hydroxypimeloyl-[acp] methyl ester. 3-Ketopimeloyl-[acp] methyl ester + NADPH + H+ <=> 3-Hydroxypimeloyl-[acp] methyl ester + NADP+ (R10120, EC 1.1.1.100). Catalysed by 3-oxoacyl-[acyl-carrier protein] reductase: fabG, FQS62_010210, FQS62_012275, FQS62_012745, FQS62_016985, FQS62_020965, FQS62_021495.
8. 3-Hydroxypimeloyl-[acp] methyl ester <=> Enoylpimeloyl-[acp] methyl ester. 3-Hydroxypimeloyl-[acp] methyl ester <=> Enoylpimeloyl-[acp] methyl ester + H2O (R10121, EC 4.2.1.59). Catalysed by 3-hydroxyacyl-[acyl-carrier-protein] dehydratase: fabZ.
9. Enoylpimeloyl-[acp] methyl ester <=> Pimeloyl-[acyl-carrier protein] methyl ester. Reaction R10122. No gene is listed for this step.
10. Pimeloyl-[acyl-carrier protein] methyl ester <=> Pimeloyl-[acyl-carrier protein]. Pimeloyl-[acyl-carrier protein] methyl ester + H2O <=> Pimeloyl-[acyl-carrier protein] + Methanol (R09725, EC 3.1.1.85). Catalysed by pimeloyl-[acyl-carrier protein] methyl ester esterase: bioH (FQS62_020960).

NAD biosynthesis, tryptophan => quinolinate => NAD (module M00912, partly present)
1. L-Tryptophan <=> L-Formylkynurenine. L-Tryptophan + Oxygen <=> L-Formylkynurenine (R00678, EC 1.13.11.11). Catalysed by tryptophan 2,3-dioxygenase: FQS62_020465.
2. L-Formylkynurenine <=> L-Kynurenine. Reaction R01959. No gene is listed for this step.
3. L-Kynurenine <=> 3-Hydroxy-L-kynurenine. L-Kynurenine + Oxygen + NADPH + H+ <=> 3-Hydroxy-L-kynurenine + NADP+ + H2O (R01960, EC 1.14.13.9). Catalysed by kynurenine 3-monooxygenase: FQS62_014600.
4. 3-Hydroxy-L-kynurenine <=> 3-Hydroxyanthranilate. 3-Hydroxy-L-kynurenine + H2O <=> 3-Hydroxyanthranilate + L-Alanine (R02668, EC 3.7.1.3). Catalysed by kynureninase: kynU (FQS62_014595).
5. 3-Hydroxyanthranilate <=> 2-Amino-3-carboxymuconate semialdehyde. 3-Hydroxyanthranilate + Oxygen <=> 2-Amino-3-carboxymuconate semialdehyde (R02665, EC 1.13.11.6). Catalysed by 3-hydroxyanthranilate 3,4-dioxygenase: FQS62_014590.
6. 2-Amino-3-carboxymuconate semialdehyde <=> Quinolinate. Quinolinate + H2O <=> 2-Amino-3-carboxymuconate semialdehyde (R04293). Non-enzymatic.
7. Quinolinate <=> Nicotinate D-ribonucleotide. Nicotinate D-ribonucleotide + Diphosphate + CO2 <=> Quinolinate + 5-Phospho-alpha-D-ribose 1-diphosphate (R03348, EC 2.4.2.19). Catalysed by nicotinate-nucleotide pyrophosphorylase (carboxylating): nadC (FQS62_007760).
8. Nicotinate D-ribonucleotide <=> Deamino-NAD+. ATP + Nicotinate D-ribonucleotide <=> Diphosphate + Deamino-NAD+ (R03005, EC 2.7.7.1, 2.7.7.18). Catalysed by nicotinate-nucleotide adenylyltransferase: nadD (FQS62_016200); HTH-type transcriptional regulator, transcriptional repressor of NAD biosynthesis genes: FQS62_001780; bifunctional NMN adenylyltransferase/nudix hydrolase: FQS62_001210.
9. Deamino-NAD+ <=> NAD+. ATP + Deamino-NAD+ + L-Glutamine + H2O <=> AMP + Diphosphate + NAD+ + L-Glutamate (R00257, EC 6.3.5.1). Catalysed by NAD+ synthase (glutamine-hydrolysing): FQS62_017565.

De novo pyrimidine biosynthesis, glutamine (+ PRPP) => UMP (module M00051, partly present)
1. L-Glutamine <=> Carbamoyl phosphate. 2 ATP + L-Glutamine + HCO3- + H2O <=> 2 ADP + Orthophosphate + L-Glutamate + Carbamoyl phosphate (R00575, EC 6.3.5.5). Catalysed by carbamoyl-phosphate synthase large subunit: carB (FQS62_010225); carbamoyl-phosphate synthase small subunit: carA (FQS62_010220).
2. Carbamoyl phosphate <=> N-Carbamoyl-L-aspartate. Carbamoyl phosphate + L-Aspartate <=> Orthophosphate + N-Carbamoyl-L-aspartate (R01397, EC 2.1.3.2). Catalysed by aspartate carbamoyltransferase catalytic subunit: FQS62_005115.
3. N-Carbamoyl-L-aspartate <=> (S)-Dihydroorotate. (S)-Dihydroorotate + H2O <=> N-Carbamoyl-L-aspartate (R01993, EC 3.5.2.3). Catalysed by dihydroorotase: FQS62_015310.
4. (S)-Dihydroorotate <=> Orotate. (S)-Dihydroorotate + Quinone <=> Orotate + Hydroquinone (R01868, EC 1.3.5.2). Catalysed by dihydroorotate dehydrogenase: FQS62_009685.
5. Orotate + 5-Phospho-alpha-D-ribose 1-diphosphate <=> Orotidine 5'-phosphate. Orotidine 5'-phosphate + Diphosphate <=> Orotate + 5-Phospho-alpha-D-ribose 1-diphosphate (R01870, EC 2.4.2.10). Catalysed by orotate phosphoribosyltransferase: pyrE (FQS62_001655).
6. Orotidine 5'-phosphate <=> UMP. Orotidine 5'-phosphate <=> UMP + CO2 (R00965, EC 4.1.1.23). Catalysed by orotidine-5'-phosphate decarboxylase: pyrF (FQS62_000465).

Ubiquinone biosynthesis, prokaryotes, chorismate (+ polyprenyl-PP) => ubiquinol (module M00117, partly present)
1. Chorismate <=> 4-Hydroxybenzoate. Reaction R01302. No gene is listed for this step.
2. 4-Hydroxybenzoate + all-trans-Polyprenyl diphosphate <=> 4-Hydroxy-3-polyprenylbenzoate. all-trans-Polyprenyl diphosphate + 4-Hydroxybenzoate <=> 4-Hydroxy-3-polyprenylbenzoate + Diphosphate (R05000, EC 2.5.1.39). Catalysed by 4-hydroxybenzoate polyprenyltransferase: ubiA (FQS62_020840).
3. 4-Hydroxy-3-polyprenylbenzoate <=> 2-Polyprenylphenol. Reaction R04985. No gene is listed for this step.
4. 2-Polyprenylphenol <=> 2-Polyprenyl-6-hydroxyphenol. Reaction R08768. No gene is listed for this step.
5. 2-Polyprenyl-6-hydroxyphenol <=> 2-Polyprenyl-6-methoxyphenol. 2-Polyprenyl-6-hydroxyphenol + S-Adenosyl-L-methionine <=> 2-Polyprenyl-6-methoxyphenol + S-Adenosyl-L-homocysteine (R08769, EC 2.1.1.222). Catalysed by 2-polyprenyl-6-hydroxyphenyl methylase / 3-demethylubiquinone-9 3-methyltransferase: ubiG (FQS62_015330).
6. 2-Polyprenyl-6-methoxyphenol <=> 2-Methoxy-6-all-trans-polyprenyl-1,4-benzoquinol. 2-Polyprenyl-6-methoxyphenol + Oxygen <=> 2-Methoxy-6-all-trans-polyprenyl-1,4-benzoquinol + H2O (R12658, EC 1.14.13.-). Catalysed by 2-octaprenyl-6-methoxyphenol hydroxylase: ubiH (FQS62_003680).
7. 2-Methoxy-6-all-trans-polyprenyl-1,4-benzoquinol <=> 5-Methoxy-2-methyl-3-(all-trans-polyprenyl)benzene-1,4-diol. S-Adenosyl-L-methionine + 2-Methoxy-6-all-trans-polyprenyl-1,4-benzoquinol <=> S-Adenosyl-L-homocysteine + 5-Methoxy-2-methyl-3-(all-trans-polyprenyl)benzene-1,4-diol (R09737, EC 2.1.1.201). Catalysed by demethylmenaquinone methyltransferase / 2-methoxy-6-polyprenyl-1,4-benzoquinol methylase: ubiE (FQS62_019110).
8. 5-Methoxy-2-methyl-3-(all-trans-polyprenyl)benzene-1,4-diol <=> 3-Demethylubiquinol. 5-Methoxy-2-methyl-3-(all-trans-polyprenyl)benzene-1,4-diol + Reduced acceptor + Oxygen <=> 3-Demethylubiquinol + Acceptor + H2O (R12067, EC 1.14.99.60). Catalysed by 3-demethoxyubiquinol 3-hydroxylase: FQS62_003685; 3-demethoxyubiquinol 3-hydroxylase: coq7 (FQS62_020305).
9. 3-Demethylubiquinol <=> Ubiquinol. S-Adenosyl-L-methionine + 3-Demethylubiquinol <=> S-Adenosyl-L-homocysteine + Ubiquinol (R12657, EC 2.1.1.64). Catalysed by 2-polyprenyl-6-hydroxyphenyl methylase / 3-demethylubiquinone-9 3-methyltransferase: ubiG.

Thiamine biosynthesis, prokaryotes, AIR (+ DXP/tyrosine) => TMP/TPP (module M00127, partly present)
1. Sulfur-carrier protein <=> Adenylyl-[sulfur-carrier protein]. Reaction R07459. No gene is listed for this step.
2. Adenylyl-[sulfur-carrier protein] <=> Thiocarboxy-[sulfur-carrier protein]. Reaction R07461. No gene is listed for this step.
3. New starting compound: L-Tyrosine <=> Iminoglycine. Reaction R10246. No gene is listed for this step.
4. 1-Deoxy-D-xylulose 5-phosphate + Iminoglycine + Thiocarboxy-[sulfur-carrier protein] <=> 2-[(2R,5Z)-2-Carboxy-4-methylthiazol-5(2H)-ylidene]ethyl phosphate. 1-Deoxy-D-xylulose 5-phosphate + Iminoglycine + Thiocarboxy-[sulfur-carrier protein] <=> 2-[(2R,5Z)-2-Carboxy-4-methylthiazol-5(2H)-ylidene]ethyl phosphate + Sulfur-carrier protein + 2 H2O (R10247, EC 2.8.1.10). Catalysed by thiazole synthase: FQS62_017715.
5. 2-[(2R,5Z)-2-Carboxy-4-methylthiazol-5(2H)-ylidene]ethyl phosphate <=> 2-(2-Carboxy-4-methylthiazol-5-yl)ethyl phosphate. Reaction R09977. No gene is listed for this step.
6. New starting compound: Aminoimidazole ribotide <=> 4-Amino-2-methyl-5-(phosphooxymethyl)pyrimidine. Aminoimidazole ribotide + S-Adenosyl-L-methionine <=> 4-Amino-2-methyl-5-(phosphooxymethyl)pyrimidine + 5'-Deoxyadenosine + L-Methionine + Formate + CO (R03472, EC 4.1.99.17). Catalysed by phosphomethylpyrimidine synthase: thiC (FQS62_018380).
7. 4-Amino-2-methyl-5-(phosphooxymethyl)pyrimidine <=> 4-Amino-5-hydroxymethyl-2-methylpyrimidine diphosphate. ATP + 4-Amino-2-methyl-5-(phosphooxymethyl)pyrimidine <=> ADP + 4-Amino-5-hydroxymethyl-2-methylpyrimidine diphosphate (R04509, EC 2.7.4.7). Catalysed by hydroxymethylpyrimidine/phosphomethylpyrimidine kinase: thiD (FQS62_008505).
8. 4-Amino-5-hydroxymethyl-2-methylpyrimidine diphosphate + 2-(2-Carboxy-4-methylthiazol-5-yl)ethyl phosphate <=> Thiamin monophosphate. 4-Amino-5-hydroxymethyl-2-methylpyrimidine diphosphate + 2-(2-Carboxy-4-methylthiazol-5-yl)ethyl phosphate <=> Thiamin monophosphate + Diphosphate + CO2 (R10712, EC 2.5.1.3). Catalysed by thiamine-phosphate pyrophosphorylase: thiE (FQS62_018190).
9. Thiamin monophosphate <=> Thiamin diphosphate. ATP + Thiamin monophosphate <=> ADP + Thiamin diphosphate (R00617, EC 2.7.4.16). Catalysed by thiamine-monophosphate kinase: thiL (FQS62_003190).

Pyridoxal phosphate biosynthesis, erythrose-4P => pyridoxal-P (module M00124, partly present)
1. D-Erythrose 4-phosphate <=> 4-Phospho-D-erythronate. Reaction R01825. No gene is listed for this step.
2. 4-Phospho-D-erythronate <=> 2-Oxo-3-hydroxy-4-phosphobutanoate. Reaction R04210. No gene is listed for this step.
3. 2-Oxo-3-hydroxy-4-phosphobutanoate <=> O-Phospho-4-hydroxy-L-threonine. O-Phospho-4-hydroxy-L-threonine + 2-Oxoglutarate <=> 2-Oxo-3-hydroxy-4-phosphobutanoate + L-Glutamate (R05085, EC 2.6.1.52). Catalysed by phosphoserine aminotransferase: serC (FQS62_014335).
4. O-Phospho-4-hydroxy-L-threonine <=> 2-Amino-3-oxo-4-phosphonooxybutyrate. O-Phospho-4-hydroxy-L-threonine + NAD+ <=> 2-Amino-3-oxo-4-phosphonooxybutyrate + NADH + H+ (R05681, EC 1.1.1.262). Catalysed by 4-hydroxythreonine-4-phosphate dehydrogenase: pdxA (FQS62_003650).
5. 2-Amino-3-oxo-4-phosphonooxybutyrate <=> 3-Amino-2-oxopropyl phosphate. 2-Amino-3-oxo-4-phosphonooxybutyrate <=> 3-Amino-2-oxopropyl phosphate + CO2 (R07406, EC 1.1.1.262). Catalysed by 4-hydroxythreonine-4-phosphate dehydrogenase: pdxA.
6. 3-Amino-2-oxopropyl phosphate <=> Pyridoxine phosphate. 3-Amino-2-oxopropyl phosphate + 1-Deoxy-D-xylulose 5-phosphate <=> Pyridoxine phosphate + Orthophosphate + 2 H2O (R05838, EC 2.6.99.2). Catalysed by pyridoxine 5-phosphate synthase: FQS62_000070.
7. Pyridoxine phosphate <=> Pyridoxal phosphate. Pyridoxine phosphate + Oxygen <=> Hydrogen peroxide + Pyridoxal phosphate (R00278, EC 1.4.3.5). Catalysed by pyridoxamine 5'-phosphate oxidase: pdxH (FQS62_016805).

Pyrimidine deoxyribonucleotide biosynthesis, UDP => dTTP (module M00938, partly present)
1. UDP <=> dUDP. Reaction R02018 (FQS62_001155, FQS62_013360, FQS62_001160, FQS62_013355), as in step 7 of module M00053.
2. dUDP <=> dUTP. Reaction R02331 (ndk), as in step 8 of module M00053.
3. dUTP <=> dUMP. dUTP + H2O <=> dUMP + Diphosphate (R02100, EC 3.6.1.23). Catalysed by dUTP diphosphatase: dut (FQS62_001610).
4. dUMP <=> dTMP. dUMP + 5,10-Methylenetetrahydrofolate <=> Dihydrofolate + dTMP (R02101, EC 2.1.1.45). Catalysed by thymidylate synthase: FQS62_003615.
5. dTMP <=> dTDP. Reaction R02094. No gene is listed for this step.
6. dTDP <=> dTTP. ATP + dTDP <=> ADP + dTTP (R02093, EC 2.7.4.6). Catalysed by nucleoside-diphosphate kinase: ndk.

UDP-MurNAc biosynthesis, Fru-6P => UDP-MurNAc (module M00995, partly present)
1. D-Fructose 6-phosphate <=> D-Glucosamine 6-phosphate. L-Glutamine + D-Fructose 6-phosphate <=> L-Glutamate + D-Glucosamine 6-phosphate (R00768, EC 2.6.1.16). Catalysed by glutamine---fructose-6-phosphate transaminase (isomerizing): glmS (FQS62_019315).
2. D-Glucosamine 6-phosphate <=> alpha-D-Glucosamine 1-phosphate. alpha-D-Glucosamine 1-phosphate <=> D-Glucosamine 6-phosphate (R02060, EC 5.4.2.10). Catalysed by phosphoglucosamine mutase: glmM (FQS62_015845).
3. alpha-D-Glucosamine 1-phosphate <=> N-Acetyl-alpha-D-glucosamine 1-phosphate. Reaction R05332. No gene is listed for this step.
4. N-Acetyl-alpha-D-glucosamine 1-phosphate <=> UDP-N-acetyl-alpha-D-glucosamine. Reaction R00416. No gene is listed for this step.
5. UDP-N-acetyl-alpha-D-glucosamine <=> UDP-N-acetyl-3-(1-carboxyvinyl)-D-glucosamine. Phosphoenolpyruvate + UDP-N-acetyl-alpha-D-glucosamine <=> UDP-N-acetyl-3-(1-carboxyvinyl)-D-glucosamine + Orthophosphate (R00660, EC 2.5.1.7). Catalysed by UDP-N-acetylglucosamine 1-carboxyvinyltransferase: murA (FQS62_005210).
6. UDP-N-acetyl-3-(1-carboxyvinyl)-D-glucosamine <=> UDP-N-acetylmuramate. UDP-N-acetylmuramate + NAD+ <=> UDP-N-acetyl-3-(1-carboxyvinyl)-D-glucosamine + NADH + H+ (R03191, EC 1.3.1.98). Catalysed by UDP-N-acetylmuramate dehydrogenase: murB (FQS62_009680). Alternatively: UDP-N-acetylmuramate + NADP+ <=> UDP-N-acetyl-3-(1-carboxyvinyl)-D-glucosamine + NADPH + H+ (R03192, EC 1.3.1.98). Catalysed by UDP-N-acetylmuramate dehydrogenase: murB.

Trehalose biosynthesis, D-glucose-1P => trehalose (module M00565, partly present)
1. D-Glucose 1-phosphate <=> ADP-glucose. Reaction R00948. No gene is listed for this step.
2. ADP-glucose <=> Amylose. ADP-glucose + Amylose <=> ADP + Amylose (R02421, EC 2.4.1.21). Catalysed by starch synthase: glgA (FQS62_013050).
3. Amylose <=> Starch. Reaction R02110. No gene is listed for this step.
4. Starch <=> Maltodextrin. Starch + n H2O <=> (n+1) Maltodextrin (R11261, EC 3.2.1.68). Catalysed by isoamylase: glgX (FQS62_013020).
5. Maltodextrin <=> 1-alpha-D-[(1->4)-alpha-D-Glucosyl](n-1)-alpha-D-glucopyranoside (R01824, EC 5.4.99.15). Catalysed by (1->4)-alpha-D-glucan 1-alpha-D-glucosylmutase: treY (FQS62_013030).
6. 1-alpha-D-[(1->4)-alpha-D-Glucosyl](n-1)-alpha-D-glucopyranoside <=> alpha,alpha-Trehalose. 1-alpha-D-[(1->4)-alpha-D-Glucosyl](n-1)-alpha-D-glucopyranoside + H2O <=> alpha,alpha-Trehalose + Maltodextrin (R11256, EC 3.2.1.141). Catalysed by maltooligosyltrehalose trehalohydrolase: treZ (FQS62_013040).

Molybdenum cofactor biosynthesis, GTP => molybdenum cofactor (module M00880, partly present)
1. GTP <=> (8S)-3',8-Cyclo-7,8-dihydroguanosine 5'-triphosphate. GTP + S-Adenosyl-L-methionine + Reduced acceptor <=> (8S)-3',8-Cyclo-7,8-dihydroguanosine 5'-triphosphate + 5'-Deoxyadenosine + L-Methionine + Acceptor (R09394, EC 4.1.99.22). Catalysed by GTP 3',8-cyclase: moaA (FQS62_011185), moaA (FQS62_013115).
2. (8S)-3',8-Cyclo-7,8-dihydroguanosine 5'-triphosphate <=> Precursor Z. (8S)-3',8-Cyclo-7,8-dihydroguanosine 5'-triphosphate + H2O <=> Precursor Z + Diphosphate (R11372, EC 4.6.1.17). Catalysed by cyclic pyranopterin monophosphate synthase: moaCB (FQS62_011190), moaCB (FQS62_013110).
3. Precursor Z <=> Molybdopterin. Precursor Z + 2 Thiocarboxy-[sulfur-carrier protein] <=> Molybdopterin + 2 Sulfur-carrier protein (R09395, EC 2.8.1.12). Catalysed by molybdopterin synthase catalytic subunit: FQS62_011205, FQS62_013095.
4. Molybdopterin <=> Adenylated molybdopterin. Reaction R09726. No gene is listed for this step.
5. Adenylated molybdopterin <=> Molybdoenzyme molybdenum cofactor. Adenylated molybdopterin + Molybdate <=> Molybdoenzyme molybdenum cofactor + AMP + H2O (R09735, EC 2.10.1.1). Catalysed by molybdopterin molybdotransferase: FQS62_011195, FQS62_013105.

GABA (gamma-Aminobutyrate) shunt (module M00027, partly present)
1. L-Glutamate <=> 4-Aminobutanoate. Reaction R00261. No gene is listed for this step.
2. 4-Aminobutanoate <=> Succinate semialdehyde. 4-Aminobutanoate + 2-Oxoglutarate <=> Succinate semialdehyde + L-Glutamate (R01648, EC 2.6.1.19). Catalysed by 4-aminobutyrate aminotransferase / (S)-3-amino-2-methylpropionate transaminase / 5-aminovalerate transaminase: FQS62_006810.
3. Succinate semialdehyde <=> Succinate. Succinate semialdehyde + NAD+ + H2O <=> Succinate + NADH + H+ (R00713, EC 1.2.1.16, 1.2.1.24). Catalysed by succinate-semialdehyde dehydrogenase / glutarate-semialdehyde dehydrogenase: FQS62_007645; succinate-semialdehyde dehydrogenase: FQS62_010280. Alternatively: Succinate semialdehyde + NADP+ + H2O <=> Succinate + NADPH + H+ (R00714, EC 1.2.1.16, 1.2.1.79). Catalysed by succinate-semialdehyde dehydrogenase / glutarate-semialdehyde dehydrogenase: FQS62_007645; succinate-semialdehyde dehydrogenase: FQS62_010280.

CMP-KDO biosynthesis, ribulose-5P => CMP-KDO (module M00063, partly present)
1. D-Ribulose 5-phosphate <=> D-Arabinose 5-phosphate. D-Arabinose 5-phosphate <=> D-Ribulose 5-phosphate (R01530, EC 5.3.1.13). Catalysed by arabinose-5-phosphate isomerase: FQS62_005200.
2. D-Arabinose 5-phosphate <=> 3-Deoxy-D-manno-octulosonate 8-phosphate. Reaction R03254. No gene is listed for this step.
3. 3-Deoxy-D-manno-octulosonate 8-phosphate <=> 3-Deoxy-D-manno-octulosonate. 3-Deoxy-D-manno-octulosonate 8-phosphate + H2O <=> 3-Deoxy-D-manno-octulosonate + Orthophosphate (R03350, EC 3.1.3.45). Catalysed by 3-deoxy-D-manno-octulosonate 8-phosphate phosphatase (KDO 8-P phosphatase): FQS62_005195.
4. 3-Deoxy-D-manno-octulosonate <=> CMP-3-deoxy-D-manno-octulosonate. CTP + 3-Deoxy-D-manno-octulosonate <=> Diphosphate + CMP-3-deoxy-D-manno-octulosonate (R03351, EC 2.7.7.38). Catalysed by 3-deoxy-manno-octulosonate cytidylyltransferase (CMP-KDO synthetase): kdsB (FQS62_007930).

C1-unit interconversion, prokaryotes (module M00140, partly present)
1. Tetrahydrofolate <=> 5,10-Methylenetetrahydrofolate. 5,10-Methylenetetrahydrofolate + Glycine + H2O <=> Tetrahydrofolate + L-Serine (R00945, EC 2.1.2.1). Catalysed by glycine hydroxymethyltransferase: FQS62_003125.
2. 5,10-Methylenetetrahydrofolate <=> 5,10-Methenyltetrahydrofolate. 5,10-Methylenetetrahydrofolate + NADP+ <=> 5,10-Methenyltetrahydrofolate + NADPH (R01220, EC 1.5.1.5). Catalysed by methylenetetrahydrofolate dehydrogenase (NADP+) / methenyltetrahydrofolate cyclohydrolase: folD (FQS62_009420).
3. 5,10-Methenyltetrahydrofolate <=> 10-Formyltetrahydrofolate. 5,10-Methenyltetrahydrofolate + H2O <=> 10-Formyltetrahydrofolate + H+ (R01655, EC 3.5.4.9). Catalysed by methylenetetrahydrofolate dehydrogenase (NADP+) / methenyltetrahydrofolate cyclohydrolase: folD.
4. 10-Formyltetrahydrofolate <=> Tetrahydrofolate. Reaction R00943. No gene is listed for this step.

Isoleucine biosynthesis, pyruvate => 2-oxobutanoate (module M00535, partly present)
1. Pyruvate <=> (R)-2-Methylmalate. Reaction R07399. No gene is listed for this step.
2. (R)-2-Methylmalate <=> 2-Methylmaleate. (R)-2-Methylmalate <=> 2-Methylmaleate + H2O (R03896, EC 4.2.1.35). Catalysed by 3-isopropylmalate/(R)-2-methylmalate dehydratase large subunit: leuC; 3-isopropylmalate/(R)-2-methylmalate dehydratase small subunit: leuD.
3. 2-Methylmaleate <=> D-erythro-3-Methylmalate. 2-Methylmaleate + H2O <=> D-erythro-3-Methylmalate (R03898, EC 4.2.1.35). Catalysed by 3-isopropylmalate/(R)-2-methylmalate dehydratase large subunit: leuC; 3-isopropylmalate/(R)-2-methylmalate dehydratase small subunit: leuD.
4. D-erythro-3-Methylmalate <=> 2-Oxobutanoate. 2-Oxobutanoate + CO2 + NADH + H+ <=> D-erythro-3-Methylmalate + NAD+ (R00994, EC 1.1.1.85). Catalysed by 3-isopropylmalate dehydrogenase: leuB.

Thiamine salvage pathway, HMP/HET => TMP (module M00899, partly present)
1. 5-(2-Hydroxyethyl)-4-methylthiazole <=> 4-Methyl-5-(2-phosphooxyethyl)thiazole. Reaction R04448. No gene is listed for this step.
2. New starting compound: 4-Amino-5-hydroxymethyl-2-methylpyrimidine <=> 4-Amino-2-methyl-5-(phosphooxymethyl)pyrimidine. ATP + 4-Amino-5-hydroxymethyl-2-methylpyrimidine <=> ADP + 4-Amino-2-methyl-5-(phosphooxymethyl)pyrimidine (R03471, EC 2.7.1.49). Catalysed by hydroxymethylpyrimidine/phosphomethylpyrimidine kinase: thiD.
3. 4-Amino-2-methyl-5-(phosphooxymethyl)pyrimidine <=> 4-Amino-5-hydroxymethyl-2-methylpyrimidine diphosphate. Reaction R04509 (thiD), as in step 7 of module M00127.
4. 4-Amino-5-hydroxymethyl-2-methylpyrimidine diphosphate + 4-Methyl-5-(2-phosphooxyethyl)thiazole <=> Thiamin monophosphate. 4-Amino-5-hydroxymethyl-2-methylpyrimidine diphosphate + 4-Methyl-5-(2-phosphooxyethyl)thiazole <=> Diphosphate + Thiamin monophosphate (R03223, EC 2.5.1.3). Catalysed by thiamine-phosphate pyrophosphorylase: thiE.

Serine biosynthesis, glycerate-3P => serine (module M00020, partly present)
1. 3-Phospho-D-glycerate <=> 3-Phosphonooxypyruvate. 3-Phospho-D-glycerate + NAD+ <=> 3-Phosphonooxypyruvate + NADH + H+ (R01513, EC 1.1.1.95). Catalysed by D-3-phosphoglycerate dehydrogenase / 2-oxoglutarate reductase: serA (FQS62_010105).
2. 3-Phosphonooxypyruvate <=> O-Phospho-L-serine. O-Phospho-L-serine + 2-Oxoglutarate <=> 3-Phosphonooxypyruvate + L-Glutamate (R04173, EC 2.6.1.52). Catalysed by phosphoserine aminotransferase: serC.
3. O-Phospho-L-serine <=> L-Serine. Reaction R00582. No gene is listed for this step.

C10-C20 isoprenoid biosynthesis, bacteria (module M00364, partly present)
1. Dimethylallyl diphosphate + Isopentenyl diphosphate <=> Geranyl diphosphate. Dimethylallyl diphosphate + Isopentenyl diphosphate <=> Diphosphate + Geranyl diphosphate (R01658, EC 2.5.1.1). Catalysed by farnesyl diphosphate synthase: FQS62_016120.
2. Geranyl diphosphate + Isopentenyl diphosphate <=> trans,trans-Farnesyl diphosphate. Geranyl diphosphate + Isopentenyl diphosphate <=> Diphosphate + trans,trans-Farnesyl diphosphate (R02003, EC 2.5.1.10). Catalysed by farnesyl diphosphate synthase: FQS62_016120.
3. trans,trans-Farnesyl diphosphate + Isopentenyl diphosphate <=> Geranylgeranyl diphosphate. Reaction R02061. No gene is listed for this step.

Guanine ribonucleotide degradation, GMP => Urate (module M00959, partly present)
1. GMP <=> Guanosine. GMP + H2O <=> Guanosine + Orthophosphate (R01227, EC 3.1.3.5). Catalysed by 5'-nucleotidase: FQS62_014620; 5'/3'-nucleotidase: surE (FQS62_008265).
2. Guanosine <=> Guanine. Reaction R02147. No gene is listed for this step.
3. Guanine <=> Xanthine. Reaction R01676. No gene is listed for this step.
4. Xanthine <=> Urate. Xanthine + NAD+ + H2O <=> Urate + NADH + H+ (R02103, EC 1.17.1.4). Catalysed by xanthine dehydrogenase YagR molybdenum-binding subunit: FQS62_011855; xanthine dehydrogenase YagS FAD-binding subunit: FQS62_011860; xanthine dehydrogenase YagT iron-sulfur-binding subunit: paoA (FQS62_011865).

UDP-GalNAcA biosynthesis, UDP-GlcNAc => UDP-GalNAcA (module M01036, partly present)
1. UDP-N-acetyl-alpha-D-glucosamine <=> UDP-N-acetyl-2-amino-2-deoxy-D-glucuronate. UDP-N-acetyl-alpha-D-glucosamine + 2 NAD+ + H2O <=> UDP-N-acetyl-2-amino-2-deoxy-D-glucuronate + 2 NADH + 2 H+ (R00421, EC 1.1.1.136). Catalysed by UDP-N-acetyl-D-glucosamine/UDP-N-acetyl-D-galactosamine dehydrogenase: FQS62_008130.
2. UDP-N-acetyl-2-amino-2-deoxy-D-glucuronate <=> UDP-N-acetyl-D-galactosaminuronic acid. Reaction R08706. No gene is listed for this step.
3. From the substrate of step 1: UDP-N-acetyl-alpha-D-glucosamine <=> UDP-N-acetyl-D-galactosamine. Reaction R00418. No gene is listed for this step.
4. UDP-N-acetyl-D-galactosamine <=> UDP-N-acetyl-D-galactosaminuronic acid. UDP-N-acetyl-D-galactosamine + 2 NAD+ + H2O <=> UDP-N-acetyl-D-galactosaminuronic acid + 2 NADH + 2 H+ (R06894, EC 1.1.1.-). Catalysed by UDP-N-acetyl-D-glucosamine/UDP-N-acetyl-D-galactosamine dehydrogenase: FQS62_008130.

Further reactions
  3-Oxopropanoate <=> 3-Hydroxypropanoate. 3-Hydroxypropanoate + NADP+ <=> 3-Oxopropanoate + NADPH + H+ (R09289, EC 1.1.1.-). Catalysed by 3-hydroxypropanoate dehydrogenase: FQS62_002035.
  3-Hydroxypropionyl-CoA <=> Propenoyl-CoA. 3-Hydroxypropionyl-CoA <=> Propenoyl-CoA + H2O (R03045, EC 4.2.1.17). Catalysed by 3-hydroxyacyl-CoA dehydrogenase / enoyl-CoA hydratase / 3-hydroxybutyryl-CoA epimerase: FQS62_016560.
  Propenoyl-CoA <=> Propanoyl-CoA. Propanoyl-CoA + NADP+ <=> Propenoyl-CoA + NADPH + H+ (R00919, EC 1.3.1.-). Catalysed by acrylyl-CoA reductase (NADPH): FQS62_014260, FQS62_016715.
  3-Oxo-OPC8-CoA <=> OPC6-CoA. OPC6-CoA + Acetyl-CoA <=> CoA + 3-Oxo-OPC8-CoA (R07891, EC 2.3.1.16). Catalysed by acetyl-CoA acyltransferase: FQS62_009350.
  3-Oxo-OPC6-CoA <=> OPC4-CoA. OPC4-CoA + Acetyl-CoA <=> CoA + 3-Oxo-OPC6-CoA (R07895, EC 2.3.1.16). Catalysed by acetyl-CoA acyltransferase: FQS62_009350.
  3-Oxo-OPC4-CoA <=> (+)-7-Isojasmonic acid CoA. (+)-7-Isojasmonic acid CoA + Acetyl-CoA <=> CoA + 3-Oxo-OPC4-CoA (R07899, EC 2.3.1.16). Catalysed by acetyl-CoA acyltransferase: FQS62_009350.
  Acetoacetyl-CoA <=> (R)-3-Hydroxybutanoyl-CoA. (R)-3-Hydroxybutanoyl-CoA + NADP+ <=> Acetoacetyl-CoA + NADPH + H+ (R01977, EC 1.1.1.36). Catalysed by acetoacetyl-CoA reductase: phbB (FQS62_015380), phbB (FQS62_018580).
  2-Oxoglutarate <=> L-Glutamate. L-Glutamate + NADP+ + H2O <=> 2-Oxoglutarate + Ammonia + NADPH + H+ (R00248, EC 1.4.1.13). Catalysed by glutamate synthase (NADPH) large chain: gltB (FQS62_000515); glutamate synthase (NADPH) small chain: FQS62_000510.
  Uroporphyrinogen III <=> Precorrin 2. 2 S-Adenosyl-L-methionine + Uroporphyrinogen III <=> 2 S-Adenosyl-L-homocysteine + Precorrin 2 (R03194, EC 2.1.1.107). Catalysed by uroporphyrin-III C-methyltransferase: FQS62_000775.
  5-Aminopentanoate <=> 5-Oxopentanoate. 5-Aminopentanoate + 2-Oxoglutarate <=> 5-Oxopentanoate + L-Glutamate (R02274, EC 2.6.1.48). Catalysed by 4-aminobutyrate aminotransferase / (S)-3-amino-2-methylpropionate transaminase / 5-aminovalerate transaminase: FQS62_006810.
  5-Oxopentanoate <=> Glutarate. 5-Oxopentanoate + NAD+ + H2O <=> Glutarate + NADH + H+ (R02401, EC 1.2.1.20). Catalysed by succinate-semialdehyde dehydrogenase / glutarate-semialdehyde dehydrogenase: FQS62_007645.
  Glutaryl-CoA <=> Crotonoyl-CoA. Glutaryl-CoA + Electron-transferring flavoprotein <=> Crotonoyl-CoA + Reduced electron-transferring flavoprotein + CO2 (R02488, EC 1.3.8.6). Catalysed by glutaryl-CoA dehydrogenase: FQS62_000945.
  Chorismate <=> Isochorismate (R01717, EC 5.4.4.2). Catalysed by isochorismate synthase: FQS62_013265.
  1,4-Dihydroxy-2-naphthoyl-CoA <=> 1,4-Dihydroxy-2-naphthoate. 1,4-Dihydroxy-2-naphthoyl-CoA + H2O <=> 1,4-Dihydroxy-2-naphthoate + CoA (R07262, EC 3.1.2.28). Catalysed by 1,4-dihydroxy-2-naphthoyl-CoA hydrolase: FQS62_000670.
  L-Lysine <=> D-Lysine (R00460, EC 5.1.1.10). Catalysed by amino-acid racemase: FQS62_015590.
  L-2-Aminoadipate 6-semialdehyde <=> L-2-Aminoadipate (R13037). Catalysed by L-aminoadipate-semialdehyde dehydrogenase: FQS62_009705.
  2-Oxoadipate <=> (R)-2-Hydroxyglutarate. 2-Oxoadipate + Oxygen <=> (R)-2-Hydroxyglutarate + CO2 (R13011, EC 1.13.11.93). Catalysed by 2-oxoadipate dioxygenase/decarboxylase: FQS62_001990.
  Hydroxypyruvate <=> D-Glycerate. D-Glycerate + NAD+ <=> Hydroxypyruvate + NADH + H+ (R01388, EC 1.1.1.81). Catalysed by glyoxylate/hydroxypyruvate/2-ketogluconate reductase: FQS62_015930.
  2-Phosphoglycolate <=> Glycolate. 2-Phosphoglycolate + H2O <=> Glycolate + Orthophosphate (R01334, EC 3.1.3.18). Catalysed by phosphoglycolate phosphatase: gph (FQS62_002520), FQS62_017820.
  Hydroxypyruvate <=> D-Glycerate. D-Glycerate + NADP+ <=> Hydroxypyruvate + NADPH + H+ (R01392, EC 1.1.1.79, 1.1.1.81). Catalysed by glyoxylate/hydroxypyruvate/2-ketogluconate reductase: FQS62_015930.
